# Metabolic pathways - Helicobacter pylori PeCan18 (part 4 of 4)
KEGG pathway hca01100
Organism: Helicobacter pylori PeCan18 (Prokaryotes > Bacteria > Campylobacterota > Helicobacter)
Genes are placed on KEGG's reference pathway by orthology. The organism may not use every step.

Further reactions:
* Deoxyguanosine <=> dGMP. dGMP + H2O <=> Deoxyguanosine + Orthophosphate (R01968, EC 3.1.3.5). Catalysed by 5'/3'-nucleotidase: surE.
* Deoxyguanosine <=> Guanine. Deoxyguanosine + Orthophosphate <=> Guanine + 2-Deoxy-D-ribose 1-phosphate (R01969, EC 2.4.2.1). Catalysed by purine-nucleoside phosphorylase: HPPC18_05860.
* Tetrahydrofolate <=> 10-Formyltetrahydrofolate. 10-Formyltetrahydrofolate + H2O <=> Formate + Tetrahydrofolate (R00944, EC 3.5.1.10). Catalysed by formyltetrahydrofolate deformylase: HPPC18_07435.
* Folinic acid <=> 5,10-Methenyltetrahydrofolate. ATP + Folinic acid + H+ <=> ADP + Orthophosphate + 5,10-Methenyltetrahydrofolate (R02301, EC 6.3.3.2). Catalysed by 5-formyltetrahydrofolate cyclo-ligase: HPPC18_03760.
* Tetrahydrofolate <=> 10-Formyltetrahydrofolate. L-Methionyl-tRNA + 10-Formyltetrahydrofolate <=> Tetrahydrofolate + N-Formylmethionyl-tRNA (R03940, EC 2.1.2.9). Catalysed by methionyl-tRNA formyltransferase: fmt (HPPC18_05670).
* Adenylyl sulfate <=> P1,P4-Bis(5'-adenosyl)tetraphosphate. Adenylyl sulfate + ATP <=> Sulfate + P1,P4-Bis(5'-adenosyl)tetraphosphate (R01618, EC 2.7.7.53). Catalysed by ATP adenylyltransferase: HPPC18_03640.
* Adenosine <=> Adenine. Adenosine + Orthophosphate <=> Adenine + alpha-D-Ribose 1-phosphate (R01561, EC 2.4.2.1). Catalysed by purine-nucleoside phosphorylase: HPPC18_05860.
* AMP <=> Adenine. AMP + Diphosphate <=> Adenine + 5-Phospho-alpha-D-ribose 1-diphosphate (R00190, EC 2.4.2.7). Catalysed by adenine phosphoribosyltransferase: HPPC18_02745.
* P1,P4-Bis(5'-adenosyl)tetraphosphate <=> ADP. ADP + ATP <=> Orthophosphate + P1,P4-Bis(5'-adenosyl)tetraphosphate (R00126, EC 2.7.7.53). Catalysed by ATP adenylyltransferase: HPPC18_03640.
* 3',5'-Cyclic AMP <=> AMP. 3',5'-Cyclic AMP + H2O <=> AMP (R00191, EC 3.1.4.17). Catalysed by 3',5'-cyclic-nucleotide phosphodiesterase: HPPC18_02015.
* dADP <=> dAMP. ATP + dAMP <=> ADP + dADP (R01547, EC 2.7.4.3). Catalysed by adenylate kinase: adk.
* dAMP <=> Deoxyadenosine. dAMP + H2O <=> Deoxyadenosine + Orthophosphate (R02088, EC 3.1.3.5). Catalysed by 5'/3'-nucleotidase: surE.
* Deoxyadenosine <=> Adenine. Deoxyadenosine + Orthophosphate <=> Adenine + 2-Deoxy-D-ribose 1-phosphate (R02557, EC 2.4.2.1). Catalysed by purine-nucleoside phosphorylase: HPPC18_05860.
* 1-(5'-Phosphoribosyl)-5-amino-4-imidazolecarboxamide <=> 5-Amino-4-imidazolecarboxyamide. 1-(5'-Phosphoribosyl)-5-amino-4-imidazolecarboxamide + Diphosphate <=> 5-Amino-4-imidazolecarboxyamide + 5-Phospho-alpha-D-ribose 1-diphosphate (R04378, EC 2.4.2.7). Catalysed by adenine phosphoribosyltransferase: HPPC18_02745.
* Hypoxanthine <=> Deoxyinosine. Deoxyinosine + Orthophosphate <=> Hypoxanthine + 2-Deoxy-D-ribose 1-phosphate (R02748, EC 2.4.2.1). Catalysed by purine-nucleoside phosphorylase: HPPC18_05860.
* IMP <=> GMP. IMP + Ammonia + NADP+ <=> GMP + NADPH + H+ (R01134, EC 1.7.1.7). Catalysed by GMP reductase: HPPC18_04210.
* Dimethylallyl diphosphate <=> tRNA containing 6-isopentenyladenosine. Dimethylallyl diphosphate + tRNA adenine <=> Diphosphate + tRNA containing 6-isopentenyladenosine (R01122, EC 2.5.1.75). Catalysed by tRNA dimethylallyltransferase: miaA (HPPC18_07540).
* 2-Oxobutanoate <=> Propanoyl-CoA. 2 Oxidized ferredoxin + 2-Oxobutanoate + CoA <=> 2 Reduced ferredoxin + Propanoyl-CoA + CO2 + 2 H+ (R01199, EC 1.2.7.1). Catalysed by pyruvate ferredoxin oxidoreductase alpha subunit: porA; pyruvate ferredoxin oxidoreductase beta subunit: HPPC18_05510; pyruvate ferredoxin oxidoreductase delta subunit: porD; pyruvate ferredoxin oxidoreductase gamma subunit: HPPC18_05495.
* D-Fructose 1-phosphate <=> Glycerone phosphate. D-Fructose 1-phosphate <=> Glycerone phosphate + D-Glyceraldehyde (R02568, EC 4.1.2.13). Catalysed by fructose-bisphosphate aldolase, class II: HPPC18_00880.
* beta-D-Glucose <=> beta-D-Glucose 6-phosphate. ATP + beta-D-Glucose <=> ADP + beta-D-Glucose 6-phosphate (R01600, EC 2.7.1.2). Catalysed by glucokinase: glk.
* CTP <=> CMP. CTP + H2O <=> CMP + Diphosphate (R00515, EC 3.6.1.-). Catalysed by nucleoside triphosphate pyrophosphatase: HPPC18_06180.
* CMP <=> Cytidine. CMP + H2O <=> Cytidine + Orthophosphate (R00511, EC 3.1.3.5). Catalysed by 5'/3'-nucleotidase: surE.
* dCTP <=> dUTP. dCTP + H2O <=> dUTP + Ammonia (R02325, EC 3.5.4.13). Catalysed by dCTP deaminase: dcd (HPPC18_05355).
* dUDP <=> dUMP. ATP + dUMP <=> ADP + dUDP (R02098, EC 2.7.4.9). Catalysed by dTMP kinase: tmk.
* L-Serine <=> Dehydroalanine. L-Serine <=> Dehydroalanine + H2O (R00590, EC 4.3.1.17). Catalysed by L-serine dehydratase: HPPC18_00665.
* L-Serine <=> 5,10-Methylenetetrahydromethanopterin. L-Serine + 5,6,7,8-Tetrahydromethanopterin <=> 5,10-Methylenetetrahydromethanopterin + Glycine + H2O (R09099, EC 2.1.2.1). Catalysed by glycine hydroxymethyltransferase: HPPC18_00915.
* Uroporphyrinogen I <=> Coproporphyrinogen I. Uroporphyrinogen I <=> Coproporphyrinogen I + 4 CO2 (R04972, EC 4.1.1.37). Catalysed by uroporphyrinogen decarboxylase: hemE.
* Hydroxyproline <=> L-1-Pyrroline-3-hydroxy-5-carboxylate. Hydroxyproline + NAD+ <=> L-1-Pyrroline-3-hydroxy-5-carboxylate + NADH + H+ (R03291, EC 1.5.1.2). Catalysed by pyrroline-5-carboxylate reductase: HPPC18_05760.
* Hydroxyproline <=> L-1-Pyrroline-3-hydroxy-5-carboxylate. Hydroxyproline + NADP+ <=> L-1-Pyrroline-3-hydroxy-5-carboxylate + NADPH + H+ (R03293, EC 1.5.1.2). Catalysed by pyrroline-5-carboxylate reductase: HPPC18_05760.
* alpha-D-Ribose 1-phosphate <=> D-Ribose 5-phosphate (R01057, EC 5.4.2.2, 5.4.2.7). Catalysed by phosphopentomutase: HPPC18_05865; phosphomannomutase / phosphoglucomutase: HPPC18_06365.
* UMP <=> UTP. UTP + H2O <=> UMP + Diphosphate (R00662, EC 3.6.1.-). Catalysed by nucleoside triphosphate pyrophosphatase: HPPC18_06180.
* UMP <=> Uridine. UMP + H2O <=> Uridine + Orthophosphate (R00963, EC 3.1.3.5). Catalysed by 5'/3'-nucleotidase: surE.
* Thiamin diphosphate <=> Thiamin triphosphate. Thiamin diphosphate + ADP <=> Thiamin triphosphate + AMP (R11319, EC 2.7.4.3). Catalysed by adenylate kinase: adk.
* 2-Polyprenyl-6-methoxy-1,4-benzoquinone <=> 2-Polyprenyl-3-methyl-6-methoxy-1,4-benzoquinone. 2-Polyprenyl-6-methoxy-1,4-benzoquinone + S-Adenosyl-L-methionine <=> 2-Polyprenyl-3-methyl-6-methoxy-1,4-benzoquinone + S-Adenosyl-L-homocysteine (R08774). Catalysed by demethylmenaquinone methyltransferase / 2-methoxy-6-polyprenyl-1,4-benzoquinol methylase: ubiE.
* meso-2,6-Diaminoheptanedioate <=> UDP-N-acetylmuramoyl-L-alanyl-gamma-D-glutamyl-meso-2,6-diaminopimelate. ATP + UDP-N-acetylmuramoyl-L-alanyl-D-glutamate + meso-2,6-Diaminoheptanedioate <=> ADP + Orthophosphate + UDP-N-acetylmuramoyl-L-alanyl-gamma-D-glutamyl-meso-2,6-diaminopimelate (R02788, EC 6.3.2.13). Catalysed by UDP-N-acetylmuramoyl-L-alanyl-D-glutamate--2,6-diaminopimelate ligase: murE (HPPC18_07125).
* UDP-N-acetylmuramoyl-L-alanyl-gamma-D-glutamyl-meso-2,6-diaminopimelate <=> UDP-N-acetylmuramoyl-L-alanyl-D-glutamyl-6-carboxy-L-lysyl-D-alanyl-D-alanine. ATP + UDP-N-acetylmuramoyl-L-alanyl-gamma-D-glutamyl-meso-2,6-diaminopimelate + D-Alanyl-D-alanine <=> ADP + Orthophosphate + UDP-N-acetylmuramoyl-L-alanyl-D-glutamyl-6-carboxy-L-lysyl-D-alanyl-D-alanine (R04617, EC 6.3.2.10). Catalysed by UDP-N-acetylmuramoyl-tripeptide--D-alanyl-D-alanine ligase: HPPC18_03635.
* UDP-N-acetylmuramoyl-L-alanyl-D-glutamyl-6-carboxy-L-lysyl-D-alanyl-D-alanine <=> Undecaprenyl-diphospho-N-acetylmuramoyl-L-alanyl-D-glutamyl-meso-2,6-diaminopimeloyl-D-alanyl-D-alanine. UDP-N-acetylmuramoyl-L-alanyl-D-glutamyl-6-carboxy-L-lysyl-D-alanyl-D-alanine + di-trans,poly-cis-Undecaprenyl phosphate <=> UMP + Undecaprenyl-diphospho-N-acetylmuramoyl-L-alanyl-D-glutamyl-meso-2,6-diaminopimeloyl-D-alanyl-D-alanine (R05630, EC 2.7.8.13). Catalysed by phospho-N-acetylmuramoyl-pentapeptide-transferase: mraY (HPPC18_02350).
* Undecaprenyl-diphospho-N-acetylmuramoyl-L-alanyl-D-glutamyl-meso-2,6-diaminopimeloyl-D-alanyl-D-alanine <=> Undecaprenyl-diphospho-N-acetylmuramoyl-(N-acetylglucosamine)-L-alanyl-D-glutamyl-meso-2,6-diaminopimeloyl-D-alanyl-D-alanine. Undecaprenyl-diphospho-N-acetylmuramoyl-L-alanyl-D-glutamyl-meso-2,6-diaminopimeloyl-D-alanyl-D-alanine + UDP-N-acetyl-alpha-D-glucosamine <=> Undecaprenyl-diphospho-N-acetylmuramoyl-(N-acetylglucosamine)-L-alanyl-D-glutamyl-meso-2,6-diaminopimeloyl-D-alanyl-D-alanine + UDP (R05032, EC 2.4.1.227). Catalysed by UDP-N-acetylglucosamine--N-acetylmuramyl-(pentapeptide) pyrophosphoryl-undecaprenol N-acetylglucosamine transferase: murG (HPPC18_05740).
* (Indol-3-yl)acetamide <=> Indole-3-acetate. (Indol-3-yl)acetamide + H2O <=> Indole-3-acetate + Ammonia (R03096, EC 3.5.1.4). Catalysed by amidase: amiE.
* 3-Hydroxyanthranilate <=> Cinnavalininate. 2 3-Hydroxyanthranilate + 4 Oxygen <=> Cinnavalininate + 2 Superoxide + 2 Hydrogen peroxide + 2 H+ (R02670, EC 1.11.1.6). Catalysed by catalase: HPPC18_02305, HPPC18_04305.
* Nicotinate D-ribonucleotide <=> Nicotinate D-ribonucleoside. Nicotinate D-ribonucleotide + H2O <=> Nicotinate D-ribonucleoside + Orthophosphate (R03346, EC 3.1.3.5). Catalysed by 5'/3'-nucleotidase: surE.
* Nicotinate D-ribonucleoside <=> Nicotinate. Nicotinate D-ribonucleoside + Orthophosphate <=> Nicotinate + alpha-D-Ribose 1-phosphate + H+ (R02295, EC 2.4.2.1). Catalysed by purine-nucleoside phosphorylase: HPPC18_05860.
* NAD+ <=> NADP+. ATP + NAD+ <=> ADP + NADP+ (R00104, EC 2.7.1.23). Catalysed by NAD+ kinase: HPPC18_06880.
* NAD+ <=> Nicotinamide. NAD+ + Histone N6-acetyl-L-lysine + H2O <=> Nicotinamide + Histone-L-lysine + O-Acetyl-ADP-ribose + H+ (R10633, EC 2.3.1.286). Catalysed by NAD-dependent protein deacetylase/lipoamidase: HPPC18_06285.
* NAD+ <=> Nicotinamide. NAD+ + Protein N6-acetyl-L-lysine + H2O <=> Nicotinamide + Protein lysine + O-Acetyl-ADP-ribose + H+ (R10634, EC 2.3.1.286). Catalysed by NAD-dependent protein deacetylase/lipoamidase: HPPC18_06285.
* dGDP <=> dGMP. ATP + dGMP <=> ADP + dGDP (R02090, EC 2.7.4.8). Catalysed by guanylate kinase: gmk.
* L-Alanine <=> Pyruvate. L-Alanine + NAD+ + H2O <=> Pyruvate + Ammonia + NADH + H+ (R00396, EC 1.4.1.1). Catalysed by alanine dehydrogenase: HPPC18_06895.
* L-Alanine <=> D-Alanine (R00401, EC 5.1.1.1). Catalysed by alanine racemase: HPPC18_04630.
* 4-Guanidinobutanamide <=> 4-Guanidinobutanoate. 4-Guanidinobutanamide + H2O <=> 4-Guanidinobutanoate + Ammonia (R03180, EC 3.5.1.4). Catalysed by amidase: amiE.
* Indole <=> L-Tryptophan. L-Serine + Indole <=> L-Tryptophan + H2O (R00674, EC 4.2.1.20). Catalysed by tryptophan synthase alpha chain: trpA; tryptophan synthase beta chain: HPPC18_06395.
* O-Phospho-L-serine <=> L-Cysteine. O-Phospho-L-serine + Hydrogen sulfide <=> L-Cysteine + Orthophosphate (R07274, EC 2.5.1.47). Catalysed by cysteine synthase: HPPC18_00555.
* Thiamine <=> 5-(2-Hydroxyethyl)-4-methylthiazole + 4-Amino-5-hydroxymethyl-2-methylpyrimidine. Thiamine + H2O <=> 4-Amino-5-hydroxymethyl-2-methylpyrimidine + 5-(2-Hydroxyethyl)-4-methylthiazole + H+ (R02133, EC 3.5.99.2). Catalysed by thiaminase (transcriptional activator TenA): HPPC18_06435.
* 4-Amino-5-aminomethyl-2-methylpyrimidine <=> 4-Amino-5-hydroxymethyl-2-methylpyrimidine. 4-Amino-5-aminomethyl-2-methylpyrimidine + H2O <=> 4-Amino-5-hydroxymethyl-2-methylpyrimidine + Ammonia (R09993, EC 3.5.99.2). Catalysed by thiaminase (transcriptional activator TenA): HPPC18_06435.
* dTTP <=> dTMP. dTTP + H2O <=> dTMP + Diphosphate (R11323, EC 3.6.1.-). Catalysed by nucleoside triphosphate pyrophosphatase: HPPC18_06180.
* Thymidine <=> dTMP. dTMP + H2O <=> Thymidine + Orthophosphate (R01569, EC 3.1.3.5). Catalysed by 5'/3'-nucleotidase: surE.
* 7,8-Diaminononanoate <=> 8-Amino-7-(carboxyamino)nonanoate. 7,8-Diaminononanoate + CO2 <=> 8-Amino-7-(carboxyamino)nonanoate (R12933, EC 6.3.3.3). Catalysed by dethiobiotin synthetase: HPPC18_00130.
* Biotin <=> Biotinyl-5'-AMP. ATP + Biotin <=> Diphosphate + Biotinyl-5'-AMP (R01074, EC 6.3.4.15). Catalysed by BirA family transcriptional regulator, biotin operon repressor / biotin---[acetyl-CoA-carboxylase] ligase: HPPC18_05665.
* Biotinyl-5'-AMP <=> Holo-[carboxylase]. Biotinyl-5'-AMP + Apo-[carboxylase] <=> AMP + Holo-[carboxylase] (R05145, EC 6.3.4.15). Catalysed by BirA family transcriptional regulator, biotin operon repressor / biotin---[acetyl-CoA-carboxylase] ligase: HPPC18_05665.
* Urea <=> HCO3-. Urea + 2 H2O <=> HCO3- + 2 Ammonia (R13420, EC 3.5.1.5). Catalysed by urease subunit alpha: ureB (HPPC18_00360); urease subunit gamma/beta: HPPC18_00365.
* HCO3- <=> CO2. HCO3- + H+ <=> CO2 + H2O (R10092, EC 4.2.1.1). Catalysed by carbonic anhydrase: HPPC18_00020; carbonic anhydrase: HPPC18_05905.
* Reduced FMN <=> Prenylated FMNH2. Dimethylallyl phosphate + Reduced FMN <=> Prenylated FMNH2 + Orthophosphate (R11225, EC 2.5.1.129). Catalysed by flavin prenyltransferase: HPPC18_07215.
* Trimethylamine <=> Trimethylamine N-oxide. Trimethylamine + 2 Ferricytochrome c + H2O <=> Trimethylamine N-oxide + 2 Ferrocytochrome c + 2 H+ (R02560, EC 1.7.2.3). Catalysed by trimethylamine-N-oxide reductase (cytochrome c): HPPC18_05170.
* Molybdoenzyme molybdenum cofactor <=> Guanylyl molybdenum cofactor. Molybdoenzyme molybdenum cofactor + GTP <=> Guanylyl molybdenum cofactor + Diphosphate (R11581, EC 2.7.7.77). Catalysed by molybdenum cofactor guanylyltransferase: HPPC18_03805.
* Propanoate <=> Propanoyl phosphate. ATP + Propanoate <=> ADP + Propanoyl phosphate (R01353, EC 2.7.2.1). Catalysed by acetate kinase: HPPC18_04440.
* Agmatine <=> N-Carbamoylputrescine. Agmatine + H2O <=> N-Carbamoylputrescine + Ammonia (R01416, EC 3.5.3.12). Catalysed by agmatine deiminase: HPPC18_00225.
* N-Carbamoylputrescine <=> Putrescine. N-Carbamoylputrescine + H2O <=> Putrescine + CO2 + Ammonia (R01152, EC 3.5.1.53). Catalysed by N-carbamoylputrescine amidase: HPPC18_03735.
* Agmatine <=> N1-[(S)-3-amino-3-carboxypropyl]agmatine. N1-[(S)-3-amino-3-carboxypropyl]agmatine + NADP+ + H2O <=> Agmatine + L-Aspartate 4-semialdehyde + NADPH + H+ (R13291, EC 1.5.1.55). Catalysed by carboxyaminopropylagmatine dehydrogenase: HPPC18_07065.
* N1-[(S)-3-amino-3-carboxypropyl]agmatine <=> N1-(3-Aminopropyl)agmatine. N1-[(S)-3-amino-3-carboxypropyl]agmatine <=> N1-(3-Aminopropyl)agmatine + CO2 (R13284, EC 4.1.1.127). Catalysed by carboxyaminopropylagmatine decarboxylase: HPPC18_00090.
* L-Glutamate 5-semialdehyde <=> L-Glutamate. L-Glutamate 5-semialdehyde + NAD+ + H2O <=> L-Glutamate + NADH + H+ (R00245, EC 1.2.1.88). Catalysed by RHH-type transcriptional regulator, proline utilization regulon repressor / proline dehydrogenase / delta 1-pyrroline-5-carboxylate dehydrogenase: HPPC18_00255.
* sn-Glycerol 3-phosphate <=> Glycerone phosphate. sn-Glycerol 3-phosphate + NAD+ <=> Glycerone phosphate + NADH + H+ (R00842, EC 1.1.1.94). Catalysed by glycerol-3-phosphate dehydrogenase (NAD(P)+): gpsA (HPPC18_04735).
* sn-Glycerol 3-phosphate <=> Glycerone phosphate. sn-Glycerol 3-phosphate + NADP+ <=> Glycerone phosphate + NADPH + H+ (R00844, EC 1.1.1.94). Catalysed by glycerol-3-phosphate dehydrogenase (NAD(P)+): gpsA.
* sn-Glycerol 3-phosphate <=> 1-Acyl-sn-glycerol 3-phosphate. Acyl phosphate + sn-Glycerol 3-phosphate <=> 1-Acyl-sn-glycerol 3-phosphate + Orthophosphate (R12241, EC 2.3.1.275). Catalysed by acyl phosphate:glycerol-3-phosphate acyltransferase: HPPC18_07055.
* 1-Organyl-2-lyso-sn-glycero-3-phosphocholine <=> 1-Radyl-2-acyl-sn-glycero-3-phosphocholine. 1-Radyl-2-acyl-sn-glycero-3-phosphocholine + H2O <=> 1-Organyl-2-lyso-sn-glycero-3-phosphocholine + Carboxylate (R07387, EC 3.1.1.4). Catalysed by phospholipase A1/A2: HPPC18_02380.
* 1,2-Diacyl-sn-glycerol <=> Phosphatidate. ATP + 1,2-Diacyl-sn-glycerol <=> ADP + Phosphatidate (R02240, EC 2.7.1.107). Catalysed by diacylglycerol kinase (ATP): HPPC18_03420.
* CDP-diacylglycerol <=> Phosphatidylglycerophosphate. CDP-diacylglycerol + sn-Glycerol 3-phosphate <=> CMP + Phosphatidylglycerophosphate (R01801, EC 2.7.8.5). Catalysed by CDP-diacylglycerol---glycerol-3-phosphate 3-phosphatidyltransferase: HPPC18_02135.
* Phosphatidylglycerophosphate <=> Phosphatidylglycerol. Phosphatidylglycerophosphate + H2O <=> Phosphatidylglycerol + Orthophosphate (R02029, EC 3.1.3.27). Catalysed by phosphatidylglycerophosphatase A: HPPC18_03620.
* D-Glucose 6-phosphate <=> D-Glucose. ATP + D-Glucose <=> ADP + D-Glucose 6-phosphate (R00299, EC 2.7.1.2). Catalysed by glucokinase: glk.
* D-Glucose 6-phosphate <=> D-Fructose 6-phosphate (R00771, EC 5.3.1.9). Catalysed by glucose-6-phosphate isomerase: pgi.
* Glutathione <=> Cys-Gly. Glutathione + H2O <=> Cys-Gly + L-Glutamate (R00494, EC 3.4.19.13). Catalysed by gamma-glutamyltranspeptidase / glutathione hydrolase: HPPC18_05555.
* Cys-Gly <=> Glycine + L-Cysteine. Cys-Gly + H2O <=> L-Cysteine + Glycine (R00899, EC 3.4.11.1). Catalysed by leucyl aminopeptidase: HPPC18_02735.
* Glutathione <=> (5-L-Glutamyl)-L-amino acid. Glutathione + L-Amino acid <=> Cys-Gly + (5-L-Glutamyl)-L-amino acid (R01262, EC 2.3.2.2). Catalysed by gamma-glutamyltranspeptidase / glutathione hydrolase: HPPC18_05555.
* R-S-Glutathione <=> R-S-Cysteinylglycine. R-S-Glutathione + H2O <=> R-S-Cysteinylglycine + L-Glutamate (R03916, EC 2.3.2.2). Catalysed by gamma-glutamyltranspeptidase / glutathione hydrolase: HPPC18_05555.
* R-S-Cysteinylglycine <=> S-Substituted L-cysteine. R-S-Cysteinylglycine + H2O <=> S-Substituted L-cysteine + Glycine (R04951, EC 3.4.11.1). Catalysed by leucyl aminopeptidase: HPPC18_02735.
* L-Fuculose 1-phosphate <=> Glycerone phosphate. L-Fuculose 1-phosphate <=> Glycerone phosphate + (S)-Lactaldehyde (R02262, EC 4.1.2.17). Catalysed by L-fuculose-phosphate aldolase: HPPC18_00585.
* Nitroalkane <=> Nitrite. Ethylnitronate + Oxygen + Reduced FMN <=> Acetaldehyde + Nitrite + FMN + H2O (R00025, EC 1.13.12.16). Catalysed by nitronate monooxygenase: HPPC18_03825.
* 4-Hydroxy-2-oxoglutarate <=> Glyoxylate. 4-Hydroxy-2-oxoglutarate <=> Pyruvate + Glyoxylate (R00470, EC 4.1.3.42). Catalysed by 2-dehydro-3-deoxyphosphogluconate aldolase / (4S)-4-hydroxy-2-oxoglutarate aldolase: HPPC18_05445.
* L-Asparagine <=> L-Aspartate. L-Asparagine + H2O <=> L-Aspartate + Ammonia (R00485, EC 3.5.1.1). Catalysed by L-asparaginase: HPPC18_03540.
* Formamide <=> Ammonia. Formamide + H2O <=> Formate + Ammonia (R00524, EC 3.5.1.49). Catalysed by formamidase: amiF (HPPC18_06165).
* ITP <=> IDP. ATP + IDP <=> ADP + ITP (R00722, EC 2.7.4.6). Catalysed by nucleoside-diphosphate kinase: ndk.
* Ethanol <=> Acetaldehyde. Ethanol + NADP+ <=> Acetaldehyde + NADPH + H+ (R00746, EC 1.1.1.2). Catalysed by alcohol dehydrogenase (NADP+): HPPC18_05470.
* 2-Oxosuccinamate <=> Oxaloacetate. 2-Oxosuccinamate + H2O <=> Oxaloacetate + Ammonia (R00348, EC 3.5.1.3). Catalysed by omega-amidase: HPPC18_01555.
* Acyl-[acyl-carrier protein] <=> trans-2,3-Dehydroacyl-[acyl-carrier protein]. Acyl-[acyl-carrier protein] + NADP+ <=> trans-2,3-Dehydroacyl-[acyl-carrier protein] + NADPH + H+ (R01404, EC 1.3.1.10). Catalysed by enoyl-[acyl-carrier protein] reductase I: HPPC18_00970.
* Deoxycytidine <=> dCMP. dCMP + H2O <=> Deoxycytidine + Orthophosphate (R01664, EC 3.1.3.5). Catalysed by 5'/3'-nucleotidase: surE.
* (R)-S-Lactoylglutathione <=> (R)-Lactate. (R)-S-Lactoylglutathione + H2O <=> Glutathione + (R)-Lactate (R01736, EC 3.1.2.6). Catalysed by hydroxyacylglutathione hydrolase: HPPC18_04015.
* Arachidonate <=> Phosphatidylcholine. Phosphatidylcholine + H2O <=> 1-Acyl-sn-glycero-3-phosphocholine + Arachidonate (R01317, EC 3.1.1.4). Catalysed by phospholipase A1/A2: HPPC18_02380.
* Nicotinamide-beta-riboside <=> Nicotinamide. Nicotinamide-beta-riboside + Orthophosphate <=> Nicotinamide + alpha-D-Ribose 1-phosphate (R02294, EC 2.4.2.1). Catalysed by purine-nucleoside phosphorylase: HPPC18_05860.
* Nicotinamide-beta-riboside <=> Nicotinamide D-ribonucleotide. Nicotinamide D-ribonucleotide + H2O <=> Nicotinamide-beta-riboside + Orthophosphate (R02323, EC 3.1.3.5). Catalysed by 5'/3'-nucleotidase: surE.
* Nicotinamide D-ribonucleotide <=> NAD+. ATP + Nicotinamide D-ribonucleotide <=> Diphosphate + NAD+ (R00137, EC 2.7.7.18). Catalysed by nicotinate-nucleotide adenylyltransferase: HPPC18_06685.
* Deoxyuridine <=> dUMP. dUMP + H2O <=> Deoxyuridine + Orthophosphate (R02102, EC 3.1.3.5). Catalysed by 5'/3'-nucleotidase: surE.
* Deoxyuridine <=> Uracil. Deoxyuridine + Orthophosphate <=> Uracil + 2-Deoxy-D-ribose 1-phosphate (R02484, EC 2.4.2.1). Catalysed by purine-nucleoside phosphorylase: HPPC18_05860.
* beta-D-Fructose 6-phosphate <=> alpha-D-Glucose 6-phosphate. alpha-D-Glucose 6-phosphate <=> beta-D-Fructose 6-phosphate (R02740, EC 5.3.1.9). Catalysed by glucose-6-phosphate isomerase: pgi.
* 2-Deoxy-D-ribose 1-phosphate <=> 2-Deoxy-D-ribose 5-phosphate (R02749, EC 5.4.2.7). Catalysed by phosphopentomutase: HPPC18_05865.
* 3-Oxoacyl-[acyl-carrier protein] <=> (3R)-3-Hydroxyacyl-[acyl-carrier protein]. (3R)-3-Hydroxyacyl-[acyl-carrier protein] + NADP+ <=> 3-Oxoacyl-[acyl-carrier protein] + NADPH + H+ (R02767, EC 1.1.1.100). Catalysed by 3-oxoacyl-[acyl-carrier protein] reductase: fabG.
* (3R)-3-Hydroxyacyl-[acyl-carrier protein] <=> trans-2,3-Dehydroacyl-[acyl-carrier protein]. (3R)-3-Hydroxyacyl-[acyl-carrier protein] <=> trans-2,3-Dehydroacyl-[acyl-carrier protein] + H2O (R10208, EC 4.2.1.59). Catalysed by 3-hydroxyacyl-[acyl-carrier-protein] dehydratase: fabZ.
* UDP-N-acetylmuramoyl-L-alanine <=> UDP-N-acetylmuramoyl-L-alanyl-D-glutamate. ATP + UDP-N-acetylmuramoyl-L-alanine + D-Glutamate <=> ADP + Orthophosphate + UDP-N-acetylmuramoyl-L-alanyl-D-glutamate (R02783, EC 6.3.2.9). Catalysed by UDP-N-acetylmuramoylalanine--D-glutamate ligase: murD (HPPC18_02355).
* UDP-N-acetylmuramoyl-L-alanyl-gamma-D-glutamyl-L-lysine <=> UDPMurNAc(oyl-L-Ala-D-gamma-Glu-L-Lys-D-Ala-D-Ala). ATP + UDP-N-acetylmuramoyl-L-alanyl-gamma-D-glutamyl-L-lysine + D-Alanyl-D-alanine <=> ADP + Orthophosphate + UDPMurNAc(oyl-L-Ala-D-gamma-Glu-L-Lys-D-Ala-D-Ala) (R04573, EC 6.3.2.10). Catalysed by UDP-N-acetylmuramoyl-tripeptide--D-alanyl-D-alanine ligase: HPPC18_03635.
* UDPMurNAc(oyl-L-Ala-D-gamma-Glu-L-Lys-D-Ala-D-Ala) <=> MurAc(oyl-L-Ala-D-gamma-Glu-L-Lys-D-Ala-D-Ala)-diphospho-undecaprenol. UDPMurNAc(oyl-L-Ala-D-gamma-Glu-L-Lys-D-Ala-D-Ala) + di-trans,poly-cis-Undecaprenyl phosphate <=> UMP + MurAc(oyl-L-Ala-D-gamma-Glu-L-Lys-D-Ala-D-Ala)-diphospho-undecaprenol (R05629, EC 2.7.8.13). Catalysed by phospho-N-acetylmuramoyl-pentapeptide-transferase: mraY.
* MurAc(oyl-L-Ala-D-gamma-Glu-L-Lys-D-Ala-D-Ala)-diphospho-undecaprenol <=> Undecaprenyl-diphospho-N-acetylmuramoyl-(N-acetylglucosamine)-L-alanyl-gamma-D-glutamyl-L-lysyl-D-alanyl-D-alanine. MurAc(oyl-L-Ala-D-gamma-Glu-L-Lys-D-Ala-D-Ala)-diphospho-undecaprenol + UDP-N-acetyl-alpha-D-glucosamine <=> Undecaprenyl-diphospho-N-acetylmuramoyl-(N-acetylglucosamine)-L-alanyl-gamma-D-glutamyl-L-lysyl-D-alanyl-D-alanine + UDP (R05662, EC 2.4.1.227). Catalysed by UDP-N-acetylglucosamine--N-acetylmuramyl-(pentapeptide) pyrophosphoryl-undecaprenol N-acetylglucosamine transferase: murG.
* Pantetheine <=> Pantetheine 4'-phosphate. ATP + Pantetheine <=> ADP + Pantetheine 4'-phosphate (R02971, EC 2.7.1.33). Catalysed by type III pantothenate kinase: HPPC18_04240.
* UDP-N-acetylmuramoyl-L-alanine <=> UDP-N-acetylmuramate. ATP + UDP-N-acetylmuramate + L-Alanine <=> ADP + Orthophosphate + UDP-N-acetylmuramoyl-L-alanine (R03193, EC 6.3.2.8). Catalysed by UDP-N-acetylmuramate--alanine ligase: murC (HPPC18_03000).
* 2',3'-Cyclic AMP <=> 3'-AMP. 2',3'-Cyclic AMP + H2O <=> 3'-AMP (R03537, EC 3.1.4.16). Catalysed by 2',3'-cyclic-nucleotide 2'-phosphodiesterase / 3'-nucleotidase: HPPC18_00540.
* 3'-AMP <=> Adenosine. 3'-AMP + H2O <=> Adenosine + Orthophosphate (R01562, EC 3.1.3.6). Catalysed by 2',3'-cyclic-nucleotide 2'-phosphodiesterase / 3'-nucleotidase: HPPC18_00540; 5'/3'-nucleotidase: surE.
* 2',3'-Cyclic UMP <=> 3'-UMP. 2',3'-Cyclic UMP + H2O <=> 3'-UMP (R03538, EC 3.1.4.16). Catalysed by 2',3'-cyclic-nucleotide 2'-phosphodiesterase / 3'-nucleotidase: HPPC18_00540.
* 3'-UMP <=> Uridine. 3'-UMP + H2O <=> Uridine + Orthophosphate (R01877, EC 3.1.3.6). Catalysed by 2',3'-cyclic-nucleotide 2'-phosphodiesterase / 3'-nucleotidase: HPPC18_00540; 5'/3'-nucleotidase: surE.
* Carbamate <=> Carbamoyl phosphate. ATP + Carbamate <=> ADP + Carbamoyl phosphate (R01395, EC 6.3.5.5). Catalysed by carbamoyl-phosphate synthase large subunit: carB; carbamoyl-phosphate synthase small subunit: HPPC18_06160.
* D-Allose 6-phosphate <=> D-Allulose 6-phosphate (R09030, EC 5.3.1.6). Catalysed by ribose 5-phosphate isomerase B: HPPC18_02755.
* Selenophosphoric acid <=> L-Selenocysteinyl-tRNA(Sec). L-Seryl-tRNA(Sec) + Selenophosphoric acid <=> L-Selenocysteinyl-tRNA(Sec) + Orthophosphate (R08219, EC 2.9.1.1). Catalysed by L-seryl-tRNA(Ser) seleniumtransferase: HPPC18_07035.
* Linoleate <=> Phosphatidylcholine. Phosphatidylcholine + H2O <=> 1-Acyl-sn-glycero-3-phosphocholine + Linoleate (R07064, EC 3.1.1.4). Catalysed by phospholipase A1/A2: HPPC18_02380.
* Glutaminyl-tRNA <=> L-Glutamyl-tRNA(Gln). Glutaminyl-tRNA + L-Glutamate + Orthophosphate + ADP <=> L-Glutamyl-tRNA(Gln) + L-Glutamine + ATP + H2O (R03905, EC 6.3.5.7). Catalysed by aspartyl-tRNA(Asn)/glutamyl-tRNA(Gln) amidotransferase subunit A: gatA (HPPC18_04100); aspartyl-tRNA(Asn)/glutamyl-tRNA(Gln) amidotransferase subunit B: gatB (HPPC18_03185); aspartyl-tRNA(Asn)/glutamyl-tRNA(Gln) amidotransferase subunit C: gatC (HPPC18_04795).
* L-Glutamyl-tRNA(Gln) <=> L-Glutamate. ATP + L-Glutamate + tRNA(Gln) <=> AMP + Diphosphate + L-Glutamyl-tRNA(Gln) (R03651, EC 6.1.1.24). Catalysed by nondiscriminating glutamyl-tRNA synthetase: HPPC18_03110.
* 2',3'-Cyclic CMP <=> 3'-CMP. 2',3'-Cyclic CMP + H2O <=> 3'-CMP (R03929, EC 3.1.4.16). Catalysed by 2',3'-cyclic-nucleotide 2'-phosphodiesterase / 3'-nucleotidase: HPPC18_00540.
* 3'-CMP <=> Cytidine. 3'-CMP + H2O <=> Cytidine + Orthophosphate (R02370, EC 3.1.3.6). Catalysed by 2',3'-cyclic-nucleotide 2'-phosphodiesterase / 3'-nucleotidase: HPPC18_00540; 5'/3'-nucleotidase: surE.
* L-Selenocystathionine <=> Selenohomocysteine. L-Selenocystathionine + H2O <=> Selenohomocysteine + Ammonia + Pyruvate (R04941, EC 4.4.1.13). Catalysed by cysteine-S-conjugate beta-lyase: HPPC18_00550.
* L-Selenomethionine <=> Selenomethionyl-tRNA(Met). ATP + L-Selenomethionine + tRNA(Met) <=> AMP + Diphosphate + Selenomethionyl-tRNA(Met) (R04773, EC 6.1.1.10). Catalysed by methionyl-tRNA synthetase: HPPC18_05130.
* 2',3'-Cyclic GMP <=> Guanosine 3'-phosphate. 2',3'-Cyclic GMP + H2O <=> Guanosine 3'-phosphate (R05135, EC 3.1.4.16). Catalysed by 2',3'-cyclic-nucleotide 2'-phosphodiesterase / 3'-nucleotidase: HPPC18_00540.
* Guanosine 3'-phosphate <=> Guanosine. Guanosine 3'-phosphate + H2O <=> Guanosine + Orthophosphate (R02148, EC 3.1.3.6). Catalysed by 2',3'-cyclic-nucleotide 2'-phosphodiesterase / 3'-nucleotidase: HPPC18_00540; 5'/3'-nucleotidase: surE.
* 1-(1-Alkenyl)-sn-glycero-3-phosphoethanolamine <=> O-1-Alk-1-enyl-2-acyl-sn-glycero-3-phosphoethanolamine. O-1-Alk-1-enyl-2-acyl-sn-glycero-3-phosphoethanolamine + H2O <=> 1-(1-Alkenyl)-sn-glycero-3-phosphoethanolamine + Carboxylate (R07379, EC 3.1.1.4). Catalysed by phospholipase A1/A2: HPPC18_02380.
* L-Allothreonine <=> L-2-Amino-3-oxobutanoic acid. L-Allothreonine + NADP+ <=> L-2-Amino-3-oxobutanoic acid + NADPH + H+ (R10851, EC 1.1.1.381). Catalysed by 3-hydroxy acid dehydrogenase / malonic semialdehyde reductase: HPPC18_05435.
* (S)-2-Aminobutanoate <=> 2-Oxobutanoate. (S)-2-Aminobutanoate + 2-Oxoglutarate <=> 2-Oxobutanoate + L-Glutamate (R10991, EC 2.6.1.42). Catalysed by branched-chain amino acid aminotransferase: HPPC18_07260.
* H. pylori KDO2-lipid IVA <=> Stearoyl-KDO2-lipid IVA. Octadecanoyl-[acyl-carrier protein] + H. pylori KDO2-lipid IVA <=> Stearoyl-KDO2-lipid IVA + Acyl-carrier protein (R12193, EC 2.3.1.-). Catalysed by Kdo2-lipid IVA lauroyltransferase/acyltransferase: HPPC18_01400.
* Stearoyl-KDO2-lipid IVA <=> H. pylori KDO2-lipid A. Tetradecanoyl-[acp] + Stearoyl-KDO2-lipid IVA <=> H. pylori KDO2-lipid A + Acyl-carrier protein (R12194, EC 2.3.1.-). Catalysed by Kdo2-lipid IVA 3' secondary acyltransferase: HPPC18_01350.
* Acyl-[acyl-carrier protein] <=> Acyl phosphate. Acyl-[acyl-carrier protein] + Orthophosphate <=> Acyl phosphate + Acyl-carrier protein (R12240, EC 2.3.1.274). Catalysed by phosphate acyltransferase: HPPC18_01000.
* Acyl-[acyl-carrier protein] + Malonyl-[acyl-carrier protein] <=> 3-Oxoacyl-[acyl-carrier protein] + CO2 + Acyl-carrier protein (R02768, EC 2.3.1.179). Catalysed by 3-oxoacyl-[acyl-carrier-protein] synthase II: HPPC18_02675.

Other genes on the map:
* HPPC18_00725: cbb3-type cytochrome c oxidase subunit I [K00404; EC 7.1.1.9]
* HPPC18_00730: cbb3-type cytochrome c oxidase subunit II [K00405]
* HPPC18_00740: cytochrome c oxidase, cbb3-type, subunit III [K00406]
* HPPC18_00735: cytochrome c oxidase, cbb3-type, CcoQ subunit [K00407]
* HPPC18_07780: ubiquinol-cytochrome c reductase, iron-sulfur subunit [K00411; EC 7.1.1.8]
* HPPC18_07785: ubiquinol-cytochrome c reductase cytochrome b subunit [K00412]
* HPPC18_07790: ubiquinol cytochrome c oxidoreductase, cytochrome c1 subunit [K00413]
* HPPC18_04090: F0F1 ATP synthase subunit A [K02108]
* HPPC18_05645: F0F1 ATP synthase subunit B [K02109]
* HPPC18_05650: F0F1 ATP synthase subunit B' [K02109]
* HPPC18_06035: F0F1 ATP synthase subunit C [K02110]
* HPPC18_05635: F0F1 ATP synthase subunit alpha [K02111; EC 7.1.2.2, 7.2.2.1]
* HPPC18_05625: F0F1 ATP synthase subunit beta [K02112; EC 7.1.2.2, 7.2.2.1]
* HPPC18_05640: F0F1 ATP synthase subunit delta [K02113]
* atpC (HPPC18_05620): F0F1 ATP synthase subunit epsilon [K02114]
* HPPC18_05630: F0F1 ATP synthase subunit gamma [K02115]
* HPPC18_01395: lipopolysaccharide heptosyltransferase-1 [K02841; EC 2.4.99.23]
* HPPC18_05935: ADP-heptose--LPS heptosyltransferase II [K02843; EC 2.4.99.24]
* HPPC18_02030: hypothetical protein [K02847; EC 2.4.99.26]
* HPPC18_00805: lipopolysaccharide biosynthesis protein [K03279; EC 2.4.1.58]
* HPPC18_07535: lipopolysaccharide biosynthesis protein, LPS glycosyltransferase [K03279; EC 2.4.1.58]
* HPPC18_07805: penicillin-binding protein [K03587; EC 3.4.16.4]
* HPPC18_02875: penicillin-binding protein 1A [K05366; EC 2.4.99.28, 3.4.16.4]
* HPPC18_07850: penicillin-binding protein 2 [K05515; EC 3.4.16.4]
* HPPC18_06100: cytochrome c-553 [K08738]

Modules complete in this genome:
* Cysteine biosynthesis, serine => cysteine (M00021)
* Shikimate pathway, phosphoenolpyruvate + erythrose-4P => chorismate (M00022)
* Tryptophan biosynthesis, chorismate => tryptophan (M00023)
* Adenine ribonucleotide biosynthesis, IMP => ADP,ATP (M00049)
* Guanine ribonucleotide biosynthesis, IMP => GDP,GTP (M00050)
* Pyrimidine ribonucleotide biosynthesis, UMP => UDP/UTP,CDP/CTP (M00052)
* Cytochrome c oxidase, cbb3-type (M00156)
* Deoxyribonucleotide biosynthesis, ADP/GDP/CDP/UDP => dATP/dGTP/dCTP/dUTP (M00053)
* CMP-KDO biosynthesis, ribulose-5P => CMP-KDO (M00063)
* ADP-LDmanHep biosynthesis, sedoheptulose-7P => ADP-LDmanHep (M00064)
* NADH:quinone oxidoreductase, prokaryotes (M00144)
* Citrate cycle, first carbon oxidation, oxaloacetate => 2-oxoglutarate (M00010)
* PRPP biosynthesis, ribose-5P => PRPP (M00005)
* Pentose phosphate pathway, non-oxidative phase, fructose-6P => ribose-5P (M00007)
* Entner-Doudoroff pathway, glucose-6P => glyceraldehyde-3P + pyruvate (M00008)
* Threonine biosynthesis, aspartate => homoserine => threonine (M00018)
* Coenzyme A biosynthesis, pantothenate => CoA (M00120)
* Heme biosynthesis, plants and bacteria, glutamate => heme (M00121)
* Biotin biosynthesis, pimeloyl-ACP/CoA => biotin (M00123)
* Cytochrome bc1 complex respiratory unit (M00151)
* UDP-Glc biosynthesis, Glc => UDP-Glc (M00549)
* F-type ATPase, prokaryotes and chloroplasts (M00157)
* Phosphate acetyltransferase-acetate kinase pathway, acetyl-CoA => acetate (M00579)
* Fatty acid biosynthesis, initiation (M00082)
* Fatty acid biosynthesis, elongation (M00083)
* Pyruvate oxidation, pyruvate => acetyl-CoA (M00307)
* Phosphatidylethanolamine (PE) biosynthesis, PA => PS => PE (M00093)
* KDO2-lipid A biosynthesis, Raetz pathway, non-LpxL-LpxM type (M00866)
* KDO2-lipid A modification pathway (M00867)
* Molybdenum cofactor biosynthesis, GTP => molybdenum cofactor (M00880)
* Menaquinone biosynthesis, modified futalosine pathway (M00931)
* Pyrimidine deoxyribonucleotide biosynthesis, UDP => dTTP (M00938)
* Proline degradation, proline => glutamate (M00970)
* UDP-GlcNAc biosynthesis, prokaryotes, Fru-6P => UDP-GlcNAc (M00909)
* Thiamine salvage pathway, HMP/HET => TMP (M00899)
* UDP-MurNAc biosynthesis, Fru-6P => UDP-MurNAc (M00995)
* GDP-L-Fuc biosynthesis, GDP-Man => GDP-L-Fuc (M01016)
* PreQ1 biosynthesis, GTP => 7-Aminomethyl-7-deazaguanine (M00988)
* CMP-Pse5Ac7Ac biosynthesis, UDP-GlcNAc => CMP-Pse5Ac7Ac (M01007)

Related pathways:
* Glycolysis / Gluconeogenesis; Citrate cycle (TCA cycle); Pentose phosphate pathway; Pentose and glucuronate interconversions; Fructose and mannose metabolism; Galactose metabolism; Fatty acid biosynthesis; Fatty acid degradation; Mycolic acid biosynthesis; Secondary bile acid biosynthesis; Ubiquinone and other terpenoid-quinone biosynthesis; Oxidative phosphorylation; Arginine biosynthesis; Purine metabolism; Pyrimidine metabolism; Alanine, aspartate and glutamate metabolism; Glycine, serine and threonine metabolism; Monobactam biosynthesis; Cysteine and methionine metabolism; Valine, leucine and isoleucine degradation; Valine, leucine and isoleucine biosynthesis; Lysine biosynthesis; Arginine and proline metabolism; Phenylalanine metabolism; Benzoate degradation; Tryptophan metabolism; Phenylalanine, tyrosine and tryptophan biosynthesis; Novobiocin biosynthesis; beta-Alanine metabolism; Taurine and hypotaurine metabolism; Selenocompound metabolism; Cyanoamino acid metabolism; D-Amino acid metabolism; Glutathione metabolism; Starch and sucrose metabolism; Amino sugar and nucleotide sugar metabolism; Streptomycin biosynthesis; Lipopolysaccharide biosynthesis; Biosynthesis of various nucleotide sugars; Exopolysaccharide biosynthesis; Peptidoglycan biosynthesis; Glycerolipid metabolism; Glycerophospholipid metabolism; Ether lipid metabolism; alpha-Linolenic acid metabolism; Pyruvate metabolism; Aminobenzoate degradation; Glyoxylate and dicarboxylate metabolism; Propanoate metabolism; Styrene degradation; Butanoate metabolism; One carbon pool by folate; Methane metabolism; Carbon fixation by Calvin cycle; Other carbon fixation pathways; Thiamine metabolism; Riboflavin metabolism; Vitamin B6 metabolism; Nicotinate and nicotinamide metabolism; Pantothenate and CoA biosynthesis; Biotin metabolism; Folate biosynthesis; Porphyrin metabolism; Terpenoid backbone biosynthesis; Nitrogen metabolism; Sulfur metabolism; Biosynthesis of various plant secondary metabolites
